Naphthalene degradation in Lactiplantibacillus plantarum
Subsystem of Lactobacillus plantarum strain MPL16 (Tjmoutinho/Lactobacillus), a genome-scale metabolic model of Lactiplantibacillus plantarum. It holds 7 reactions and 5 genes.
The model file names no subsystems; reactions are grouped by the subsystem or pathway that their identifiers have in BiGG, VMH, KEGG or MetaCyc, so a group may be only a fragment of its pathway.

1. rxn04723, EC 1.2.1.-
   H2O + NAD + 3-Methylsalicylaldehyde ⇌ NADH + 2 H+ + 3-Methylsalicylate  (cytosol)
   Genes: 1590_._267_._peg_._2438

2. (2-naphthyl)methanol:NAD+ oxidoreductase, EC 1.1.1.1
   NAD + (2-Naphthyl)methanol ⇌ NADH + H+ + 2-Naphthaldehyde  (cytosol)
   Genes: 1590_._267_._peg_._2342 or 1590_._267_._peg_._2610 or 1590_._267_._peg_._2927 or 1590_._267_._peg_._3056

3. rxn04737, EC 1.2.1.-
   H2O + NAD + 2-Naphthaldehyde ⇌ NADH + 2 H+ + 2-Naphthoic acid  (cytosol)
   Genes: 1590_._267_._peg_._2438

4. salicylaldehyde:NAD+ oxidoreductase, EC 1.2.1.-, 1.2.1.65
   H2O + NAD + Salicylaldehyde ⇌ NADH + 2 H+ + SALC  (cytosol)
   Genes: 1590_._267_._peg_._2438

5. 1-hydroxymethylnaphthalene:NAD+ oxidoreductase, EC 1.1.1.1
   NAD + 1-Naphthalenemethanol ⇌ NADH + H+ + 1-Naphthaldehyde  (cytosol)
   Genes: 1590_._267_._peg_._2342 or 1590_._267_._peg_._2610 or 1590_._267_._peg_._2927 or 1590_._267_._peg_._3056

6. rxn04727, EC 1.2.1.-
   H2O + NAD + 1-Naphthaldehyde ⇌ NADH + 2 H+ + 1-Naphthoic acid  (cytosol)
   Genes: 1590_._267_._peg_._2438

7. rxn04744, EC 1.2.1.-
   H2O + NAD + 4-Hydroxymethylsalicylaldehyde ⇌ NADH + 2 H+ + 4-Hydroxymethylsalicylate  (cytosol)
   Genes: 1590_._267_._peg_._2438

Genes: 1590_._267_._peg_._2438, 1590_._267_._peg_._2342, 1590_._267_._peg_._2610, 1590_._267_._peg_._2927, 1590_._267_._peg_._3056